AGORA2 Salmonella enterica subsp enterica serovar Montevideo str IA 2010008286: Histidine metabolism
Organism: Salmonella enterica subsp enterica serovar Montevideo str IA 2010008286
17 reactions and 14 genes.

reaction | equation | compartment | EC | gene rule | PMID
ATPPRT: ATP phosphoribosyltransferase | ATP + 5-Phospho-alpha-D-ribose 1-diphosphate => Diphosphate + 1-(5-Phosphoribosyl)-ATP | cytosol | 2.4.2.17 | 882868.3.4441_1.peg | -
PRATPP: phosphoribosyl-ATP pyrophosphatase | H2O + 1-(5-Phosphoribosyl)-ATP => H+ + Diphosphate + 1-(5-Phosphoribosyl)-AMP | cytosol | 3.6.1.31 | 882868.3.4448_5_4.peg | -
PRAMPC: phosphoribosyl-AMP cyclohydrolase | H2O + 1-(5-Phosphoribosyl)-AMP => 1-(5-Phosphoribosyl)-5-[(5-phosphoribosylamino)methylideneamino]imidazole-4-carboxamide | cytosol | 3.5.4.19 | 882868.3.4448_5_4.peg | -
PRMICI: 1-(5-phosphoribosyl)-5-[(5-phosphoribosylamino)methylideneamino)imidazole-4-carboxamide isomerase | 1-(5-Phosphoribosyl)-5-[(5-phosphoribosylamino)methylideneamino]imidazole-4-carboxamide <=> 5-[(5-phospho-1-deoxyribulos-1-ylamino)methylideneamino]-1-(5-phosphoribosyl)imidazole-4-carboxamide | cytosol | 5.3.1.16 | 882868.3.4446_6.peg | -
IG3PS: Imidazole-glycerol-3-phosphate synthase | L-glutamine + 5-[(5-phospho-1-deoxyribulos-1-ylamino)methylideneamino]-1-(5-phosphoribosyl)imidazole-4-carboxamide => 5-Amino-1-(5-Phospho-D-ribosyl)imidazole-4-carboxamide + D-erythro-1-(Imidazol-4-yl)glycerol 3-phosphate + L-glutamate + H+ | cytosol | 2.4.2.- | 882868.3.4445_7.peg | -
IGPDH: imidazoleglycerol-phosphate dehydratase | D-erythro-1-(Imidazol-4-yl)glycerol 3-phosphate => H2O + 3-(Imidazol-4-yl)-2-oxopropyl phosphate | cytosol | 4.2.1.19 | 882868.3.4444_11_8.peg | -
HSTPTr: Histidinol-phosphate aminotransferase (EC 2.6.1.9) | 2-Oxoglutarate + L-Histidinol phosphate <=> L-glutamate + 3-(Imidazol-4-yl)-2-oxopropyl phosphate | cytosol | 2.6.1.9 | 882868.3.4443_9.peg | -
HISTP: histidinol-phosphatase | H2O + L-Histidinol phosphate => L-Histidinol + phosphate | cytosol | 3.1.3.15 | 882868.3.4444_11_8.peg | -
HISTD: histidinol dehydrogenase | H2O + L-Histidinol + 2 NAD+ => 3 H+ + L-histidine + 2 NADH | cytosol | 1.1.1.23 | 882868.3.4442_15.peg | -
HISD: Histidase | L-histidine => Ammonium + Urocanate | cytosol | 4.3.1.3 | SEEM8286_RS38465 | -
URCN: Urocanase | H2O + Urocanate => 4-Imidazolone-5-propanoate | cytosol | 4.2.1.49 | SEEM8286_RS38460 | -
IZPN: Imidazolonepropionase | 4-Imidazolone-5-propanoate + H2O => N-Formimidoyl-L-glutamate + H+ | cytosol | 3.5.2.7 | SEEM8286_RS38445 | -
FGLU: formimidoylglutamase | N-Formimidoyl-L-glutamate + H2O + H+ => Formamide + L-glutamate | cytosol | 3.5.3.8 | SEEM8286_RS38450 | -
HISTDOX: L-histidinol:NAD+ oxidoreductase | L-Histidinol + NAD+ <=> H+ + L-Histidinal + NADH | cytosol | - | SEEM8286_RS44505 | -
HISTLOX: L-histidinal:NAD+ oxidoreductase | H2O + L-Histidinal + NAD+ => 2 H+ + L-histidine + NADH | cytosol | - | SEEM8286_RS44505 | -
IMACTD: Imidazole Acetaldeyde Dehydrogenase | H2O + imidazole-4-acetaldehyde + NAD+ => 2 H+ + imidazol-4-ylacetate + NADH | cytosol | 1.2.1.3 | SEEM8286_RS28145 | -
INHINDH: iad[c] amidohydrolase | H2O + Indole-3-acetamide => indole-3-acetate + Ammonium | cytosol | 3.5.1.4 | SEEM8286_RS32680 | -